GCF_964065435.1_Pediococcus_parvulus_CIRM-BIA2501_protein_gapfilled_noO2_appliedMedium (Shinzen31/models_gapfilled): Exchange and demand reactions
Organism: an organism or community that the file does not name
71 reactions.

Boundary reactions, extracellular space, both ways: BET; Calomide; Zn2+; Putrescine; H2S2O3; Riboflavin; fe3; K+; Mg; Cl-; Mn2+; Thiamin; Ca2+; Ubiquinone-8; Spermidine; D-Alanine; Cu2+; Heme; BIOT; Uracil; crotonobetaine; Salicin; H+; Carnitine; Co2+; CO2; Cd2+; D-Mannose; Dulcose; N-Acetylmuramate; L-Glutamine; D-Glucose; CELB; GLUM; XAN; TRHL; Na+; Choline sulfate; Choline; N-Acetyl-D-glucosamine; D-Serine; O2; Butyro-betaine; Xylose; L-Methionine S-oxide; L-Methionine; D-Fructose; D-Methionine; D-Mannitol; L-Lysine; Maltose; Gly-Cys; H2O; Pb; Glycine; Sorbitol; L-Serine; Sucrose; Galactose; Hg2+; Enterobactin; Fe-enterochlin; Phosphate; Ursin; Methanol; L-methionine R-oxide; ARSENOBETAINE; Allantoin; Cytosine.

Boundary reactions, extracellular space, leaves the system: Cobinamide.

Boundary reactions, cytosol, leaves the system: Biomass.